1965571.0 (lanl/friendlyNets): genome-scale metabolic model of Erysipelatoclostridium sp. An173
File 1965571.0.xml in the GitHub repository lanl/friendlyNets.

The model has 922 reactions, 894 metabolites and 650 genes. Metabolites by compartment: cytosol 827, extracellular space 67.
The model file names no subsystems; reactions are grouped by the subsystem or pathway that their identifiers have in BiGG, VMH, KEGG or MetaCyc, so a group may be only a fragment of its pathway.

Subsystems (reactions, genes):
- Reactions with no subsystem: 255, 215
- Transport: 77, 96
- Exchange and demand reactions: 70, 0
- Purine metabolism: 49, 37
- Pyrimidine metabolism: 49, 33
- Fatty acid biosynthesis: 23, 8
- Phenylalanine, tyrosine and tryptophan biosynthesis: 21, 17
- Arginine and proline metabolism: 18, 23
- Glycine, serine and threonine metabolism: 18, 22
- Cysteine and methionine metabolism: 16, 17
- Porphyrin and chlorophyll metabolism: 16, 3
- Glycolysis / Gluconeogenesis: 14, 37
- Alanine, aspartate and glutamate metabolism: 14, 23
- Nicotinate and nicotinamide metabolism: 14, 13
- Galactose metabolism: 14, 16
- Pantothenate and CoA biosynthesis: 12, 8
- Pentose phosphate pathway: 12, 14
- Ubiquinone and other terpenoid-quinone biosynthesis: 12, 4
- Lysine biosynthesis: 11, 9
- Valine, leucine and isoleucine biosynthesis: 11, 8
- Terpenoid backbone biosynthesis: 11, 6
- Amino sugar and nucleotide sugar metabolism: 11, 10
- Starch and sucrose metabolism: 10, 10
- Histidine metabolism: 10, 10
- One carbon pool by folate: 9, 7
- Vitamin B6 metabolism: 8, 7
- Folate biosynthesis: 8, 6
- Thiamine metabolism: 7, 5
- Peptidoglycan biosynthesis: 6, 5
- Pyruvate metabolism: 6, 8
- Citrate cycle (TCA cycle): 6, 4
- Glycerophospholipid metabolism: 5, 4
- Propanoate metabolism: 5, 11
- biotin biosynthesis I: 5, 3
- Streptomycin biosynthesis: 4, 7
- Methane metabolism: 4, 7
- Fructose and mannose metabolism: 4, 5
- Biotin metabolism: 4, 1
- Pentose and glucuronate interconversions: 3, 6
- Glyoxylate and dicarboxylate metabolism: 3, 4
- Valine, leucine and isoleucine degradation: 3, 1
- superpathway of chorismate metabolism: 3, 1
- D-Glutamine and D-glutamate metabolism: 3, 3
- Sulfur metabolism: 3, 1
- ubiquinol-8 biosynthesis (eukaryotic): 3, 0
- superpathway of branched chain amino acid biosynthesis: 3, 0
- Lysine degradation: 2, 1
- Phenylalanine metabolism: 2, 5
- Riboflavin metabolism: 2, 1
- Carbon fixation in photosynthetic organisms: 2, 2
- Glutathione metabolism: 2, 5
- ATP biosynthesis: 2, 7
- D-Alanine metabolism: 2, 2
- Glycerolipid metabolism: 2, 2
- L-methionine biosynthesis I: 2, 0
- 2-aminoethylphosphonate degradation III: 2, 0
- Biosynthesis of siderophore group nonribosomal peptides: 1, 1
- S-adenosyl-L-methionine cycle I: 1, 1
- superpathway of (Kdo)2-lipid A biosynthesis: 1, 1
- (aminomethyl)phosphonate degradation: 1, 3
- Taurine and hypotaurine metabolism: 1, 2
- L-lysine biosynthesis I: 1, 1
- rubber biosynthesis: 1, 1
- Butanoate metabolism: 1, 5
- glycerol degradation V: 1, 2
- superpathway of methylglyoxal degradation: 1, 1
- enterobacterial common antigen biosynthesis: 1, 1
- Benzoate degradation: 1, 3
- Aminobenzoate degradation: 1, 1
- Lipopolysaccharide biosynthesis: 1, 1
- 9-decynoate biosynthesis: 1, 1
- sedoheptulose bisphosphate bypass: 1, 5
- thiamine diphosphate biosynthesis I (E. coli): 1, 1
- prenylated FMNH2 biosynthesis: 1, 1
- methylerythritol phosphate pathway I: 1, 1
- UDP-N-acetyl-beta-L-fucosamine biosynthesis: 1, 1
- glycogen degradation I: 1, 1
- Nitrogen metabolism: 1, 0
- Tryptophan metabolism: 1, 0
- L-lysine degradation VII: 1, 0
- poly(ribitol phosphate) wall teichoic acid biosynthesis I (B. subtilis): 1, 0
- trehalose biosynthesis I: 1, 0
- pyridoxal 5'-phosphate biosynthesis II: 1, 0
- Tyrosine metabolism: 1, 0
- L-cysteine degradation II: 1, 0

Biomass reaction biomass: 0.00719528 Siroheme + 0.00719528 Mn2+ + 0.00719528 Sulfate + 0.00719528 Heme + 0.0251172 Stearoylcardiolipin (B. subtilis) + 0.00309563 tcam + 0.00719528 Ca2+ + 0.00719528 Zn2+ + 0.00309563 Stearoyllipoteichoic acid (n=24), linked, D-alanine substituted + 0.00719528 2-Demethylmenaquinone 8 + 0.0116907 dGTP + 0.00719528 S-Adenosyl-L-methionine + 0.409331 Glycine + 0.176189 L-Phenylalanine + RNA transcription + Protein biosynthesis + 0.161028 L-Proline + 0.00719528 Calomide + 0.00719528 Tetrahydrofolate + 0.00719528 FAD + 0.0544956 L-Tryptophan + 0.0151845 TTP + 0.0424026 GTP + 0.00309563 glycerol teichoic acid (n=45), linked, unsubstituted + 0.11104 L-Tyrosine + 0.0251172 Phosphatidylglycerol dioctadecanoyl + 0.186842 L-Threonine + 0.00309563 Stearoyllipoteichoic acid (n=24), linked, unsubstituted + 0.267561 L-Alanine + 0.0261242 CTP + 0.00309563 Stearoyllipoteichoic acid (n=24), linked, glucose substituted + 0.261005 L-Glutamine + 0.0251172 phosphatidylethanolamine dioctadecanoyl + 41.2914 ATP + 0.00719528 NADP + 0.056954 L-Cysteine + 0.00719528 Fe2+ + 0.00719528 BIOT + 0.193398 L-Arginine + 0.00719528 Putrescine + 0.34746 L-Leucine + 0.00719528 UDP-N-acetylglucosamine + 0.00719528 CoA + 0.00719528 ACP + 0.00719528 Spermidine + 0.00309563 Stearoyllipoteichoic acid (n=24), linked, N-acetyl-D-glucosamine + 0.148326 L-Aspartate + 0.00719528 TPP + 0.00309563 glycerol teichoic acid (n=45), linked, D-ala substituted + 0.00719528 Mg + 0.00309563 Bactoprenyl diphosphate + 0.00719528 NAD + DNA replication + 0.261005 L-Glutamate + 0.00309563 Peptidoglycan polymer (n subunits) + 0.0151845 dATP + 0.00719528 FMN + 0.00719528 K+ + 0.216753 L-Serine + 0.00719528 GSH + 0.00719528 Menaquinone 8 + 0.307716 L-Valine + 0.148326 L-Asparagine + 41.257 H+ + 0.0819482 L-Histidine + 0.113498 L-Methionine + 0.00719528 Cl- + 0.0116907 dCTP + 0.00719528 Riboflavin + 0.270429 L-Isoleucine + 0.0282247 UTP + 0.00719528 5-Methyltetrahydrofolate + 0.00719528 fe3 + 0.323695 L-Lysine + 0.00719528 10-Formyltetrahydrofolate + 0.00309563 glycerol teichoic acid (n=45), linked, glucose substituted + 0.00719528 Ubiquinone-8 + 0.00719528 Co2+ + 0.00719528 Cu2+ + 0.00719528 Pyridoxal phosphate => 0.00719528 Dimethylbenzimidazole + Biomass + 0.00719528 Cobinamide + 41.2498 Phosphate + 0.00719528 apo-ACP + 41.257 ADP + 0.0123825 Peptidoglycan polymer (n-1 subunits) + 45.354 H2O + 0.184897 PPi